One subsystem of AGORA2 Salmonella enterica subsp enterica serovar Agona str 54 O 08, a genome-scale metabolic model of Salmonella enterica subsp enterica serovar Agona str 54 O 08, version 2.01: 10 reactions and 21 genes.

- 2-Dehydro-3-deoxy-D-galactonate 6-phosphate ⇌ Glyceraldehyde 3-phosphate + Pyruvate in the cytosol. 2-dehydro-3-deoxy-6-phosphogalactonate aldolase (EC 4.1.2.21), encoded by SA54_RS13795.
- 6-Phospho-D-galactose ⇌ D-Tagatose 6-phosphate in the cytosol. galactose-6-phosphate isomerase (EC 5.3.1.26), encoded by WP_000151705.1 or SA54_RS23900.
- Galactitol 1-phosphate + Nicotinamide adenine dinucleotide ⇌ proton + Nicotinamide adenine dinucleotide - reduced + D-Tagatose 6-phosphate in the cytosol. Galactitol-1-phosphate dehydrogenase (EC 1.1.1.251), encoded by (WP_000869376.1 or WP_000866539.1 or SA54_RS23170 or WP_000844173.1 or SA54_RS14035 or SA54_RS23180) or (SA54_RS23170 or SA54_RS14035 or WP_000844173.1 or SA54_RS23180 or WP_000869376.1 or WP_000866539.1).
- ATP + D-Galactose → ADP + D-galactopyranose 1-phosphate + proton in the cytosol. Galactokinase (EC 2.7.1.6), encoded by SA54_RS16670 or WP_001049357.1.
- D-galactopyranose 1-phosphate + proton + UTP ⇌ Diphosphate + UDP-D-galactose(2-) in the cytosol. Galactose-1-Phosphate Uridylyltransferase (EC 2.7.7.10, 2.7.7.64), encoded by SA54_RS16675 or WP_000187473.1.
- UDPglucose ⇌ UDP-D-galactose(2-) in the cytosol. UDPglucose 4-Epimerase (EC 5.1.3.2), encoded by SA54_RS21985 or SA54_RS16680 or WP_001265467.1.
- D-galactopyranose 1-phosphate + UDPglucose ⇌ D-Glucose 1-phosphate + UDP-D-galactose(2-) in the cytosol. UDPglucose-Hexose-1-Phosphate Uridylyltransferase (EC 2.7.7.12), no gene assigned.
- D-Glucose 1-phosphate + proton + UTP ⇌ Diphosphate + UDPglucose in the cytosol. UTP-Glucose-1-Phosphate Uridylyltransferase (EC 2.7.7.9), encoded by SA54_RS18115 or WP_000729450.1 or WP_000981469.1 or SA54_RS21940.
- Galactitol 1-phosphate + Nicotinamide adenine dinucleotide ⇌ L-Tagatose 6-phosphate + Nicotinamide adenine dinucleotide - reduced in the cytosol. galactitol-1-phosphate:NAD+ oxidoreductase, encoded by WP_000869376.1 or WP_000866539.1 or SA54_RS23170 or SA54_RS23180 or WP_000844173.1 or SA54_RS14035.
- 1,4-Lactone + Water ⇌ 4-Hydroxyacid + proton in the cytosol. 1,4-Lactone hydroxyacylhydrolase, encoded by WP_000560527.1.

Genes: SA54_RS13795, WP_000151705.1, SA54_RS23900, SA54_RS16670, WP_001049357.1, SA54_RS16675, WP_000187473.1, SA54_RS18115, WP_000729450.1, WP_000981469.1, SA54_RS21940, WP_000869376.1, WP_000866539.1, SA54_RS23170, WP_000844173.1, SA54_RS14035, SA54_RS23180, WP_000560527.1, SA54_RS21985, SA54_RS16680, WP_001265467.1

Subsystem: Galactose metabolism